CDP-diacylglycerol biosynthesis I in an organism or community that the file does not name
Subsystem of GCA_000018045.1 (dienerlab/2026_strain_course), a genome-scale metabolic model of an organism or community that the file does not name. It holds 51 reactions and 6 genes.

- H+ + NADH + Glycerone-phosphate -> NAD + Glycerol-3-phosphate in the cytosol. sn-Glycerol-3-phosphate:NAD+ 2-oxidoreductase (EC 1.1.1.94), encoded by CP000822_1_4203.
- Glycerol-3-phosphate + Acyl-CoA -> CoA + 2-Acyl-sn-glycerol 3-phosphate in the cytosol. Acyl-CoA:sn-glycerol-3-phosphate 2-O-acyltransferase (EC 2.3.1.15), encoded by CP000822_1_3226 or CP000822_1_3700.
- Acyl-CoA + 2-Acyl-sn-glycerol 3-phosphate -> H+ + CoA + 1,2-diacyl-sn-glycerol 3-phosphate in the cytosol. Acyl-CoA:2-acyl-sn-glycerol-3-phosphate O-acyltransferase (EC 2.3.1.51), encoded by CP000822_1_2620 or CP000822_1_3668.
- CTP + 1,2-diacyl-sn-glycerol 3-phosphate <-> PPi + H+ + CDP-diacylglycerol in the cytosol. CTP:phosphatidate cytidyltransferase (EC 2.7.7.41), encoded by CP000822_1_2652.
- Glycerol-3-phosphate + Dodecanoyl-ACP -> ACP + 1-dodecanoyl-sn-glycerol 3-phosphate in the cytosol. glycerol-3-phosphate acyltransferase (C12:0) (EC 2.3.1.15), encoded by CP000822_1_3226 or CP000822_1_3700.
- H+ + Myristoyl-ACP + 1-tetradecanoyl-sn-glycerol 3-phosphate <-> ACP + 1,2-ditetradecanoyl-sn-glycerol 3-phosphate in the cytosol. 1-tetradecanoyl-sn-glycerol 3-phosphate O-acyltransferase (n-C14:0) (EC 2.3.1.51), encoded by CP000822_1_2620 or CP000822_1_3668.
- Glycerol-3-phosphate + Myristoyl-ACP <-> ACP + 1-tetradecanoyl-sn-glycerol 3-phosphate in the cytosol. glycerol-3-phosphate acyltransferase (C14:0) (EC 2.3.1.15), encoded by CP000822_1_3226 or CP000822_1_3700.
- H+ + Myristoyl-CoA + 1-tetradecanoyl-sn-glycerol 3-phosphate -> CoA + 1,2-ditetradecanoyl-sn-glycerol 3-phosphate in the cytosol. myristoyl-1-acylglycerol-3-phosphate O-acyltransferase (EC 2.3.1.51), encoded by CP000822_1_2620 or CP000822_1_3668.
- CTP + 1,2-ditetradecanoyl-sn-glycerol 3-phosphate -> PPi + H+ + CDP-1,2-ditetradecanoylglycerol in the cytosol. CDP-diacylglycerol synthetase (n-C14:0) (EC 2.7.7.41), encoded by CP000822_1_2652.
- H+ + Dodecanoyl-ACP + 1-dodecanoyl-sn-glycerol 3-phosphate -> ACP + 1,2-didodecanoyl-sn-glycerol 3-phosphate in the cytosol. 1-tetradecanoyl-sn-glycerol 3-phosphate O-acyltransferase (n-C12:0) (EC 2.3.1.51), encoded by CP000822_1_2620 or CP000822_1_3668.
- CTP + 1,2-didodecanoyl-sn-glycerol 3-phosphate -> PPi + H+ + CDP-1,2-didodecanoylglycerol in the cytosol. CDP-diacylglycerol synthetase (n-C12:0) (EC 2.7.7.41), encoded by CP000822_1_2652.
- H+ + Glycerol-3-phosphate + Tetradecenoyl-ACP -> ACP + 1-tetradec-7-enoyl-sn-glycerol 3-phosphate in the cytosol. glycerol-3-phosphate acyltransferase (C14:1) (EC 2.3.1.15), encoded by CP000822_1_3226 or CP000822_1_3700.
- Tetradecenoyl-ACP + 1-tetradec-7-enoyl-sn-glycerol 3-phosphate -> ACP + 1,2-ditetradec-7-enoyl-sn-glycerol 3-phosphate in the cytosol. 1-tetradec-7-enoyl-sn-glycerol 3-phosphate O-acyltransferase (n-C14:1) (EC 2.3.1.51), encoded by CP000822_1_2620 or CP000822_1_3668.
- CTP + 1,2-ditetradec-7-enoyl-sn-glycerol 3-phosphate -> PPi + H+ + CDP-1,2-ditetradec-7-enoylglycerol in the cytosol. CDP-diacylglycerol synthetase (n-C14:1) (EC 2.7.7.41), encoded by CP000822_1_2652.
- H+ + Glycerol-3-phosphate + Palmitoyl-ACP -> ACP + 1-hexadecanoyl-sn-glycerol 3-phosphate in the cytosol. glycerol-3-phosphate acyltransferase (C16:0) (EC 2.3.1.15), encoded by CP000822_1_3226 or CP000822_1_3700.
- Palmitoyl-ACP + 1-hexadecanoyl-sn-glycerol 3-phosphate -> ACP + 1,2-dihexadecanoyl-sn-glycerol 3-phosphate in the cytosol. 1-hexadecanoyl-sn-glycerol 3-phosphate O-acyltransferase (n-C16:0) (EC 2.3.1.51), encoded by CP000822_1_2620 or CP000822_1_3668.
- CTP + 1,2-dihexadecanoyl-sn-glycerol 3-phosphate -> PPi + H+ + CDP-1,2-dihexadecanoylglycerol in the cytosol. CDP-diacylglycerol synthetase (n-C16:0) (EC 2.7.7.41), encoded by CP000822_1_2652.
- CoA + 1-hexadecanoyl-sn-glycerol 3-phosphate -> H+ + Glycerol-3-phosphate + Palmitoyl-CoA in the cytosol. glycerol-3-phosphate: acyl-coa acyltransferase (16:0) (EC 2.3.1.15), encoded by CP000822_1_3226 or CP000822_1_3700.
- H+ + Glycerol-3-phosphate + Hexadecenoyl-ACP -> ACP + 1-hexadec-9-enoyl-sn-glycerol 3-phosphate in the cytosol. glycerol-3-phosphate acyltransferase (C16:1) (EC 2.3.1.15), encoded by CP000822_1_3226 or CP000822_1_3700.
- Hexadecenoyl-ACP + 1-hexadec-9-enoyl-sn-glycerol 3-phosphate -> ACP + 1,2-dihexadec-9-enoyl-sn-glycerol 3-phosphate in the cytosol. 1-hexadec-7-enoyl-sn-glycerol 3-phosphate O-acyltransferase (n-C16:1) (EC 2.3.1.51), encoded by CP000822_1_2620 or CP000822_1_3668.
- CTP + 1,2-dihexadec-9-enoyl-sn-glycerol 3-phosphate -> PPi + H+ + CDP-1,2-dihexadec-9-enoylglycerol in the cytosol. CDP-diacylglycerol synthetase (n-C16:1) (EC 2.7.7.41), encoded by CP000822_1_2652.
- Glycerol-3-phosphate + Octadecanoyl-ACP -> ACP + 1-octadecanoyl-sn-glycerol 3-phosphate in the cytosol. glycerol-3-phosphate acyltransferase (C18:0) (EC 2.3.1.15), encoded by CP000822_1_3226 or CP000822_1_3700.
- H+ + Octadecanoyl-ACP + 1-octadecanoyl-sn-glycerol 3-phosphate -> ACP + 1,2-dioctadecanoyl-sn-glycerol 3-phosphate in the cytosol. 1-octadecanoyl-sn-glycerol 3-phosphate O-acyltransferase (n-C18:0) (EC 2.3.1.51), encoded by CP000822_1_2620 or CP000822_1_3668.
- CTP + 1,2-dioctadecanoyl-sn-glycerol 3-phosphate -> PPi + H+ + CDP-1,2-dioctadecanoylglycerol in the cytosol. CDP-diacylglycerol synthetase (n-C18:0) (EC 2.7.7.41), encoded by CP000822_1_2652.
- H+ + strcoa + 1-octadecanoyl-sn-glycerol 3-phosphate -> CoA + 1,2-dioctadecanoyl-sn-glycerol 3-phosphate in the cytosol. stearoyl-1-acylglycerol-3-phosphate O-acyltransferase (EC 2.3.1.51), encoded by CP000822_1_2620 or CP000822_1_3668.
- H+ + Glycerol-3-phosphate + Octadecenoyl-ACP -> ACP + 1-octadec-11-enoyl-sn-glycerol 3-phosphate in the cytosol. glycerol-3-phosphate acyltransferase (C18:1) (EC 2.3.1.15), encoded by CP000822_1_3226 or CP000822_1_3700.
- Octadecenoyl-ACP + 1-octadec-11-enoyl-sn-glycerol 3-phosphate -> ACP + 1,2-dioctadec-11-enoyl-sn-glycerol 3-phosphate in the cytosol. 1-octadec-7-enoyl-sn-glycerol 3-phosphate O-acyltransferase (n-C18:1) (EC 2.3.1.51), encoded by CP000822_1_2620 or CP000822_1_3668.
- CTP + 1,2-dioctadec-11-enoyl-sn-glycerol 3-phosphate -> PPi + H+ + CDP-1,2-dioctadec-11-enoylglycerol in the cytosol. CDP-diacylglycerol synthetase (n-C18:1) (EC 2.7.7.41), encoded by CP000822_1_2652.
- Glycerol-3-phosphate + Myristoyl-CoA -> CoA + 1-tetradecanoyl-sn-glycerol 3-phosphate in the cytosol. myristoyl-glycerol-3-phosphate O-acyltransferase (EC 2.3.1.15), encoded by CP000822_1_3226 or CP000822_1_3700.
- Glycerol-3-phosphate + strcoa -> CoA + 1-octadecanoyl-sn-glycerol 3-phosphate in the cytosol. acyl-CoA:sn-glycerol-3-phosphate 1-O-acyltransferase (EC 2.3.1.15), encoded by CP000822_1_3226 or CP000822_1_3700.
- Glycerol-3-phosphate + fa11coa -> CoA + 1-isoheptadecanoyl-sn-glycerol 3-phosphate in the cytosol. isoheptadecanoyl-glycerol-3-phosphate O-acyltransferase (EC 2.3.1.15), encoded by CP000822_1_3226 or CP000822_1_3700.
- fa11coa + 1-isoheptadecanoyl-sn-glycerol 3-phosphate -> H+ + CoA + 1,2-diisoheptadecanoyl-sn-glycerol 3-phosphate in the cytosol. isoheptadecanoyl-1-acylglycerol-3-phosphate O-acyltransferase (EC 2.3.1.51), encoded by CP000822_1_2620 or CP000822_1_3668.
- CTP + 1,2-diisoheptadecanoyl-sn-glycerol 3-phosphate <-> PPi + H+ + CDP-1,2-diisoheptadecanoylglycerol in the cytosol. isoheptadecanoyl-phosphatidate cytidylyltransferase (EC 2.7.7.41), encoded by CP000822_1_2652.
- Glycerol-3-phosphate + fa12coa -> CoA + 1-anteisoheptadecanoyl-sn-glycerol 3-phosphate in the cytosol. anteisoheptadecanoyl-glycerol-3-phosphate O-acyltransferase (EC 2.3.1.15), encoded by CP000822_1_3226 or CP000822_1_3700.
- fa12coa + 1-anteisoheptadecanoyl-sn-glycerol 3-phosphate -> H+ + CoA + 1,2-dianteisoheptadecanoyl-sn-glycerol 3-phosphate in the cytosol. anteisoheptadecanoyl-1-acylglycerol-3-phosphate O-acyltransferase (EC 2.3.1.51), encoded by CP000822_1_2620 or CP000822_1_3668.
- CTP + 1,2-dianteisoheptadecanoyl-sn-glycerol 3-phosphate <-> PPi + H+ + CDP-1,2-dianteisoheptadecanoylglycerol in the cytosol. anteisoheptadecanoyl-phosphatidate cytidylyltransferase (EC 2.7.7.41), encoded by CP000822_1_2652.
- Glycerol-3-phosphate + fa1coa -> CoA + 1-isotetradecanoyl-sn-glycerol 3-phosphate in the cytosol. isotetradecanoyl-glycerol-3-phosphate O-acyltransferase (EC 2.3.1.15), encoded by CP000822_1_3226 or CP000822_1_3700.
- fa1coa + 1-isotetradecanoyl-sn-glycerol 3-phosphate -> H+ + CoA + 1,2-diisotetradecanoyl-sn-glycerol 3-phosphate in the cytosol. isotetradecanoyl-1-acylglycerol-3-phosphate O-acyltransferase (EC 2.3.1.51), encoded by CP000822_1_2620 or CP000822_1_3668.
- CTP + 1,2-diisotetradecanoyl-sn-glycerol 3-phosphate <-> PPi + H+ + CDP-1,2-diisotetradecanoylglycerol in the cytosol. isotetradecanoyl-phosphatidate cytidylyltransferase (EC 2.7.7.41), encoded by CP000822_1_2652.
- Glycerol-3-phosphate + fa3coa -> CoA + 1-isopentadecanoyl-sn-glycerol 3-phosphate in the cytosol. isopentadecanoyl-glycerol-3-phosphate O-acyltransferase (EC 2.3.1.15), encoded by CP000822_1_3226 or CP000822_1_3700.
- fa3coa + 1-isopentadecanoyl-sn-glycerol 3-phosphate -> H+ + CoA + 1,2-diisopentadecanoyl-sn-glycerol 3-phosphate in the cytosol. isopentadecanoyl-1-acylglycerol-3-phosphate O-acyltransferase (EC 2.3.1.51), encoded by CP000822_1_2620 or CP000822_1_3668.
- CTP + 1,2-diisopentadecanoyl-sn-glycerol 3-phosphate <-> PPi + H+ + CDP-1,2-diisopentadecanoylglycerol in the cytosol. isopentadecanoyl-phosphatidate cytidylyltransferase (EC 2.7.7.41), encoded by CP000822_1_2652.
- Glycerol-3-phosphate + fa4coa -> CoA + 1-anteisopentadecanoyl-sn-glycerol 3-phosphate in the cytosol. anteisopentadecanoyl-glycerol-3-phosphate O-acyltransferase (EC 2.3.1.15), encoded by CP000822_1_3226 or CP000822_1_3700.
- fa4coa + 1-anteisopentadecanoyl-sn-glycerol 3-phosphate -> H+ + CoA + 1,2-dianteisopentadecanoyl-sn-glycerol 3-phosphate in the cytosol. anteisopentadecanoyl-1-acylglycerol-3-phosphate O-acyltransferase (EC 2.3.1.51), encoded by CP000822_1_2620 or CP000822_1_3668.
- CTP + 1,2-dianteisopentadecanoyl-sn-glycerol 3-phosphate <-> PPi + H+ + CDP-1,2-dianteisopentadecanoylglycerol in the cytosol. anteisopentadecanoyl-phosphatidate cytidylyltransferase (EC 2.7.7.41), encoded by CP000822_1_2652.
- Glycerol-3-phosphate + fa6coa -> CoA + 1-isohexadecanoyl-sn-glycerol 3-phosphate in the cytosol. isohexadecanoyl-glycerol-3-phosphate O-acyltransferase (EC 2.3.1.15), encoded by CP000822_1_3226 or CP000822_1_3700.
- fa6coa + 1-isohexadecanoyl-sn-glycerol 3-phosphate -> H+ + CoA + 1,2-diisohexadecanoyl-sn-glycerol 3-phosphate in the cytosol. isohexadecanoyl-1-acylglycerol-3-phosphate O-acyltransferase (EC 2.3.1.51), encoded by CP000822_1_2620 or CP000822_1_3668.
- CTP + 1,2-diisohexadecanoyl-sn-glycerol 3-phosphate <-> PPi + H+ + CDP-1,2-diisohexadecanoylglycerol in the cytosol. isohexadecanoyl-phosphatidate cytidylyltransferase (EC 2.7.7.41), encoded by CP000822_1_2652.
- Palmitoyl-CoA + 1-hexadecanoyl-sn-glycerol 3-phosphate -> CoA + 1,2-dihexadecanoyl-sn-glycerol 3-phosphate in the cytosol. palmitoyl-1-acylglycerol-3-phosphate O-acyltransferase (EC 2.3.1.51), encoded by CP000822_1_2620 or CP000822_1_3668.
- H+ + NADPH + Glycerone-phosphate -> NADP + Glycerol-3-phosphate in the cytosol. sn-Glycerol-3-phosphate:NADP+ 2-oxidoreductase (EC 1.1.1.94), encoded by CP000822_1_4203.
- CTP + 2-O-(3’-hydroxy)geranyl-3-O-geranyl-sn-glycerol -> PPi + CDP-2-O-(3’-hydroxy)geranyl-3-O-geranyl-sn-glycerol in the cytosol. CDP-2-O-(3'-hydroxy)geranyl-3-O-geranyl-sn-glycerol synthase (EC 2.7.7.41), encoded by CP000822_1_2652.

Genes: CP000822_1_4203, CP000822_1_2652, CP000822_1_2620, CP000822_1_3668, CP000822_1_3226, CP000822_1_3700